beta-Alanine metabolism in Porphyromonas gingivalis W83
Subsystem of 242619.8 (emmamglass/PATHGENN), a genome-scale metabolic model of Porphyromonas gingivalis W83. It holds 3 reactions and 3 genes.
The model file names no subsystems; reactions are grouped by the subsystem or pathway that their identifiers have in BiGG, VMH, KEGG or MetaCyc, so a group may be only a fragment of its pathway.
Identifiers like pgi:PG_1114 are KEGG genes, often of other species, which seem to stand in for this genome's matching genes.

reaction | equation | compartment | EC | gene rule | PMID
L-Aspartate 1-Carboxy-Lyase (Beta-Alanine-Forming) | L-Aspartate + H+ -> beta-Alanine + CO2 | cytosol | 4.1.1.11, 4.1.1.15 | pgi:PG_1114 | -
Pantoate:Beta-Alanine Ligase (Amp-Forming) | ATP + beta-Alanine + Pantoate -> PPi + AMP + 2 H+ + PAN | cytosol | 6.3.2.1 | pgi:PG_0477 | -
Propanoyl-Coa:(Acceptor) 2,3-Oxidoreductase | Acrylyl-CoA + FADH2 -> FAD + Propionyl-CoA | cytosol | 1.3.99.3 | lbj:LBJ_1648 | -

Genes: pgi:PG_1114, lbj:LBJ_1648, pgi:PG_0477